Gut microbiome atlas model msp_1221: Glycerolipid metabolism
Organism: [Mycoplasma] sp. CAG:776 (metagenomic species pangenome msp_1221)
5 reactions.
The model file names no subsystems; reactions are grouped by the subsystem or pathway that their identifiers have in BiGG, VMH, KEGG or MetaCyc, so a group may be only a fragment of its pathway.

reaction | equation | compartment | EC | gene rule | PMID
rxn00763: Glycerol:NAD+ oxidoreductase | NADH + H+ + D-Glyceraldehyde → NAD + Glycerol | cytosol | 1.1.1.1, 1.1.1.2, 1.1.1.21, 1.1.1.72 | - | -
rxn00765: Glycerol:NADP+ oxidoreductase | NADPH + H+ + D-Glyceraldehyde → NADP + Glycerol | cytosol | 1.1.1.1, 1.1.1.2, 1.1.1.21, 1.1.1.72 | - | -
rxn06850: Phosphatidylglycerol:membrane-derived-oligosaccharide-D-glucose | Phosphatidylglycerol + Diglucosyl-diacylglycerol ⇌ 1,2-Diacyl-sn-glycerol + Glycerophosphoglycoglycerolipid | cytosol | 2.7.8.20 | - | -
rxn06139: ATP:1,2-diacylglycerol 3-phosphotransferase | ATP + 1,2-Diacyl-sn-glycerol → ADP + 1,2-diacyl-sn-glycerol 3-phosphate | cytosol | 2.7.1.107 | - | -
rxn06219: UDPglucose:1,2-diacylglycerol 3-D-glucosyltransferase | UDP-glucose + 1,2-Diacyl-sn-glycerol ⇌ UDP + Glcbeta1->3acyl2Gro | cytosol | 2.4.1.157 | - | -